Streptomycin biosynthesis in Francisella philomiragia subsp. philomiragia ATCC 25017
Subsystem of KBase model GCF_000019285.1, a genome-scale metabolic model of Francisella philomiragia subsp. philomiragia ATCC 25017. It holds 5 reactions and 5 genes.
The model file names no subsystems; reactions are grouped by the subsystem or pathway that their identifiers have in BiGG, VMH, KEGG or MetaCyc, so a group may be only a fragment of its pathway.

- Glucose-1-phosphate + TTP ⇌ PPi + dTDPglucose in the cytosol. dTTP:alpha-D-glucose-1-phosphate thymidylyltransferase (EC 2.7.7.24), encoded by FPHI_RS06480. KEGG R02328.
- dTDPglucose → H2O + dTDP-4-oxo-6-deoxy-D-glucose in the cytosol. dTDPglucose 4,6-hydro-lyase (EC 4.2.1.46), encoded by FPHI_RS06495. KEGG R06513.
- dTDP-4-oxo-6-deoxy-D-glucose ⇌ dTDP-4-oxo-L-rhamnose in the cytosol. dTDP-4-dehydro-6-deoxy-D-glucose 3,5-epimerase (EC 5.1.3.13), encoded by FPHI_RS06485. KEGG R06514.
- NADP + dTDP-rhamnose ⇌ NADPH + H+ + dTDP-4-oxo-L-rhamnose in the cytosol. dTDP-6-deoxy-L-mannose:NADP+ 4-oxidoreductase (EC 1.1.1.133), encoded by FPHI_RS06490. KEGG R02777.
- H2O + Inositol 3-phosphate → Phosphate + L-Inositol in the cytosol. 1D-myo-Inositol 3-phosphate phosphohydrolase (EC 3.1.3.25), encoded by FPHI_RS06970. KEGG R01187.